Exchange and demand reactions in Brevibacillus agri 5 2
Subsystem of EMBL GEMs Brevibacillus agri 5 2, a genome-scale metabolic model of Brevibacillus agri 5 2. It holds 184 reactions.

Boundary reactions, extracellular space, both ways: (S)-Propane-1,2-diol; D-Glucose; H2O; 2',3'-Cyclic AMP; 2',3'-Cyclic CMP; 2',3'-Cyclic GMP; 2',3'-Cyclic UMP; H+; 2 Hydroxymethyl phenol; 2-Phosphoglycolate; L-Leucine; 3'-AMP; 3'-cmp; 3'-GMP; 3 Hydroxyphenylacetic acid; 3-Methylbutanoic acid; L-alanine-D-glutamate-meso-2,6-diaminoheptanedioate; 3'-UMP; 4-Hydroxybenzaldehyde; 4-Hydroxybenzoate; L-Alanine; Chloride; L-Arabinose; L Arabinitol; Acetaldehyde; N-Acetyl-D-glucosamine; Acetate; Choline; Phosphate; Riboflavin; Adenosine; Ammonium; 2-Oxoglutarate; L-Malate; D-Alanyl-D-alanine; D-Alanine; L-Glutamine; Glycine; L-Serine; L-Threonine; L-Arginine; Allantoin; Cys-Gly; N-Acetyl-D-glucosamine(anhydrous)N-Acetylmuramic acid; D Arabinose; Fe3+; Arbutin; L-Lysine; Ornithine; L-Aspartate; Potassium; L-Proline; Beta-Alanine; Cellobiose; Methanol; R R 2 3 Butanediol; Butanesulfonate; Butyrate (n-C4:0); Benzaldehyde; Benzoate; Calcium; 1,5-Diaminopentane; Catechol; Choline sulfate; Citrate; Magnesium; Mn2+; Co2+; Zinc; Succinate; Formate; Oxalate; CO2; L-Carnitine; Cu2+; Cu+; O2; L-Glutamate; Cytidine; Decanoate (n-C10:0); Deoxycytidine; Dimethyl sulfide; Dimethyl sulfoxide; Deoxyribose; D-Serine; D-Galacturonate; Ethanolamine; Ethanesulfonate; Ethanol; H2; Fe2+; Enterochelin; Fe-enterobactin; D-Fructose; Fumarate; Galactitol; D-Glucosamine; Reduced glutathione; D Gluconate; D-Glucarate; D-Glucuronate; Glycerol 3-phosphate; Glycine betaine; Glycolate; Glycerol; Guanosine; Guanine; Hydrogen sulfide; Hexanesulfonate; L-Histidine; 4-Hydroxyphenylacetate; Hydroquinone; Hypoxanthine; Taurine; Indole 3 acetaldehyde; L-Isoleucine; Isethionic acid; Lactose; D-Malate; Maltoheptaose; Two linked disacharide pentapeptide murein units (uncrosslinked, middle of chain); Two disacharide linked murein units, pentapeptide crosslinked tetrapeptide (A2pm->D-ala) (middle of chain); Two disacharide linked murein units, pentapeptide corsslinked tripeptide (A2pm->A2pm) (middle of chain); Three linked disacharide pentapeptide murein units (uncrosslinked, middle of chain); Three disacharide linked murein units (pentapeptide crosslinked tetrapeptide (A2pm->D-ala) tetrapeptide corsslinked tetrapeptide (A2pm->D-ala)) (middle of chain); Two disacharide linked murein units, tetrapeptide corsslinked tetrapeptide (A2pm->D-ala) (middle of chain); Three disacharide linked murein units (tetrapeptide crosslinked tetrapeptide (A2pm->D-ala) & tetrapeptide corsslinked tetrapeptide (A2pm->D-ala)) (middle of chain); Two linked disacharide pentapeptide and tetrapeptide murein units (uncrosslinked, middle of chain); Two linked disacharide tetrapeptide murein units (uncrosslinked, middle of chain); Two linked disacharide tetrapeptide and tripeptide murein units (uncrosslinked, middle of chain); Two linked disacharide pentapeptide and tripeptide murein units (uncrosslinked, middle of chain); Melibiose; L-Methionine; L Methionine S oxide; D-Mannitol; Molybdate; Undecaprenyl-diphospho-N-acetylmuramoyl-(N-acetylglucosamine)-L-ala-D-glu-meso-2,6-diaminopimeloyl-D-ala-D-ala; Undecaprenyl diphosphate; Methanesulfonate; NMN; Nitrite; Nitrate; Nitric oxide; Uridine; Octanoate (n-C8:0); Phenylacetic acid; Phthiocerol dimycocerosate A (Mtb); (R)-Pantothenate; Propionate (n-C3:0); Phenylpropanoate.

Boundary reactions, extracellular space, both ways: L-Prolinylglycine; O-Phospho-L-serine; Putrescine; Pyruvate; Sulfate; Urate; L-Valine; Raffinose; Ribitol; Spermidine; Urea; D-Ribose; Salicin; Shikimate; Sulfite; Sulfur; Sucrose; L-tartrate; Thiamin; Thymidine; Toluene; Trehalose; Thiosulfate; Undecaprenyl phosphate; Uracil; Xanthine; L-Xylulose.

Boundary reactions, cytosol, leaves the system: P-Cresol; 4-Hydroxy-benzyl alcohol; 5'-deoxyribose; Bis-molybdopterin guanine dinucleotide; Heme O; Lipoate (protein bound); Siroheme.